One subsystem of AGORA 1.03 Granulicatella adiacens ATCC 49175, a genome-scale metabolic model of Granulicatella adiacens ATCC 49175: 17 reactions and 14 genes.

- D-Glyceraldehyde + H+ + NADH <-> Glycerol + NAD+ in the cytosol. alcohol dehydrogenase (glycerol) (EC 1.1.1.21, 1.1.1.72), encoded by g.2710.peg.1292.
- butanol + NAD+ <-> Butanal + H+ + NADH in the cytosol. alcohol dehydrogenase (butanol) (EC 1.1.1, 1.1.1.-), encoded by g.2710.peg.1019 and unknown gene.
- 2 Ferricytochrome c + (R)-lactate -> 2 Ferrocytochrome C + 2 H+ + pyruvate in the cytosol. D-Lactate dehydrogenase irreversible, encoded by g.2710.peg.1634.
- (R)-lactate + NAD+ <-> H+ + NADH + pyruvate in the cytosol. D-Lactate Dehydrogenase (EC 1.1.1.28), encoded by g.2710.peg.1634 or g.2710.peg.1634.
- CoA + pyruvate -> Acetyl-CoA + Formate in the cytosol. pyruvate formate lyase (EC 2.3.1.54), encoded by g.2710.peg.1023 or g.2710.peg.1667.
- acetaldehyde + CoA + NAD+ <-> Acetyl-CoA + H+ + NADH in the cytosol. acetaldehyde dehydrogenase (acetylating) (EC 1.2.1.10), encoded by g.2710.peg.1292.
- Acetyl-CoA + Carboxybiotin-carboxyl-carrier protein -> Holocarboxylase (biotin covalent bound to Lys residue of apoC) + Malonyl-CoA in the cytosol. Acetyl-CoA:carbon-dioxide ligase (ADP-forming), encoded by g.2710.peg.1157 and g.2710.peg.1662.
- Acetyl-CoA + phosphate <-> Acetyl phosphate + CoA in the cytosol. phosphotransacetylase (EC 2.3.1.8), encoded by g.2710.peg.820.
- acetate + ATP <-> Acetyl phosphate + ADP in the cytosol. acetate kinase (EC 2.7.2.1, 2.7.2.15), encoded by g.2710.peg.487.
- Acetyl phosphate + H2O -> acetate + H+ + phosphate in the cytosol. acylphosphatase (2) (EC 3.6.1.7), encoded by g.2710.peg.1371.
- H2O + (S)-lactaldehyde + NAD+ -> 2 H+ + (S)-lactate + NADH in the cytosol. Lactaldehyde Dehydrogenase (EC 1.2.1.22), encoded by g.2710.peg.225.
- (S)-lactate -> acetaldehyde + Formate in the cytosol. S lactate acetaldehyde lyase formate forming, irreversible, encoded by g.2710.peg.1569.
- 2 Ferricytochrome c + (S)-lactate -> 2 Ferrocytochrome C + 2 H+ + pyruvate in the cytosol. L-Lactate dehydrogenase, irreversible, encoded by g.2710.peg.1263.
- (S)-lactate + Ubiquinone-8 -> pyruvate + Ubiquinol-8 in the cytosol. L-Lactate dehydrogenase (ubiquinone) (EC 1.1.2.3), encoded by g.2710.peg.1263.
- (S)-lactate + Menaquinone 8 -> Menaquinol 8 + pyruvate in the cytosol. L-Lactate dehydrogenase (menaquinone) (EC 1.1.2.3), encoded by g.2710.peg.1263.
- (R)-lactate + Ubiquinone-8 -> pyruvate + Ubiquinol-8 in the cytosol. D-lactate dehydrogenase, encoded by g.2710.peg.1634.
- Reduced glutathione + methylglyoxal -> (R)-S-lactoylglutathionate(1-) in the cytosol. Lactoylglutathione Lyase (EC 4.4.1.5), encoded by g.2710.peg.1723.

Genes: g.2710.peg.1292, g.2710.peg.1157, g.2710.peg.1662, g.2710.peg.487, g.2710.peg.1371, g.2710.peg.1019, g.2710.peg.1634, g.2710.peg.1569, g.2710.peg.225, g.2710.peg.1723, g.2710.peg.1263, g.2710.peg.1023, g.2710.peg.1667, g.2710.peg.820

Subsystem: Pyruvate metabolism